One subsystem of mergedModel (LewisLabUCSD/celegans_reconciliation), a genome-scale metabolic model of Caenorhabditis elegans: 25 reactions and 13 genes.

1. Beta oxidation of oleic acid (peroxisomal)
   H2O + CoA + NAD+ + O2 + Octadecenoyl-CoA (n-C18:1CoA) → Hydrogen peroxide + H+ + NADH + Acetyl-CoA + Palmitoleyl-coA  (cytosol)
   Genes: (acox-1.5 [WBGene00008167] or acox-1.1 [WBGene00008564] or acox-1.2 [WBGene00008565] or acox-1.3 [WBGene00008566] or acox-1.4 [WBGene00008567] or F25C8.1 [WBGene00009104] or acox-3 [WBGene00019060] or acox-1.6 [WBGene00010336]) and (dhs-28 [WBGene00000991] or maoc-1 [WBGene00017123]) and daf-22 [WBGene00013284]
   Note: GENE_LIST: acox-1; maoc-1; F25C8.1; F08A8.2; F08A8.3; F08A8.4; F58F9.7; dhs-28; C48B4.1; F59F4.1; daf-22
Equation: [c] : coa + h2o + nad + o2 + odecoa = accoa + h + h2o2 + nadh + fa16p1n7coa

2. Beta oxidation of palmitoleic acid (peroxisomal)
   4 H2O + 4 CoA + 4 NAD+ + 3 O2 + Palmitoleyl-coA → 3 Hydrogen peroxide + 4 H+ + 4 NADH + 4 Acetyl-CoA + Octanoyl-CoA (n-C8:0CoA)  (cytosol)
   Genes: (acox-1.5 [WBGene00008167] or acox-1.1 [WBGene00008564] or acox-1.2 [WBGene00008565] or acox-1.3 [WBGene00008566] or acox-1.4 [WBGene00008567] or F25C8.1 [WBGene00009104] or acox-3 [WBGene00019060] or acox-1.6 [WBGene00010336]) and F58A6.1 [WBGene00019022] and (dhs-28 [WBGene00000991] or maoc-1 [WBGene00017123]) and daf-22 [WBGene00013284]
   Note: GENE_LIST: F58F9.7; acox-1; maoc-1; F25C8.1; F08A8.2; F08A8.3; F08A8.4; dhs-28; C48B4.1; F59F4.1; F58A6.1; daf-22
Equation: [c] : (4) coa + (4) h2o + (4) nad + (3) o2 + fa16p1n7coa = (4) accoa + (4) h + (3) h2o2 + (4) nadh + occoa

3. Beta oxidation of vaccenic acid (peroxisomal)
   5 H2O + 5 CoA + 5 NAD+ + 4 O2 + Vaccenyl coenzyme A → 4 Hydrogen peroxide + 5 H+ + 5 NADH + 5 Acetyl-CoA + Octanoyl-CoA (n-C8:0CoA)  (cytosol)
   Genes: (acox-1.5 [WBGene00008167] or acox-1.1 [WBGene00008564] or acox-1.2 [WBGene00008565] or acox-1.3 [WBGene00008566] or acox-1.4 [WBGene00008567] or F25C8.1 [WBGene00009104] or acox-3 [WBGene00019060] or acox-1.6 [WBGene00010336]) and F58A6.1 [WBGene00019022] and (dhs-28 [WBGene00000991] or maoc-1 [WBGene00017123]) and daf-22 [WBGene00013284]
   Note: GENE_LIST: F58F9.7; acox-1; maoc-1; F25C8.1; F08A8.2; F08A8.3; F08A8.4; dhs-28; C48B4.1; F59F4.1; F58A6.1; daf-22
Equation: [c] : (5) coa + (5) h2o + (5) nad + (4) o2 + vacccoa = (5) accoa + (5) h + (4) h2o2 + (5) nadh + occoa

4. Beta oxidation of linoleic acid (peroxisomal)
   2 H2O + 2 CoA + 2 NAD+ + 2 O2 + linoleic coenzyme A → 2 Hydrogen peroxide + 2 H+ + 2 NADH + 2 Acetyl-CoA + Intermediary fatty acid C14:2  (cytosol)
   Genes: (acox-1.5 [WBGene00008167] or acox-1.1 [WBGene00008564] or acox-1.2 [WBGene00008565] or acox-1.3 [WBGene00008566] or acox-1.4 [WBGene00008567] or F25C8.1 [WBGene00009104] or acox-3 [WBGene00019060] or acox-1.6 [WBGene00010336]) and (dhs-28 [WBGene00000991] or maoc-1 [WBGene00017123]) and daf-22 [WBGene00013284]
   Note: GENE_LIST: acox-1; maoc-1; F25C8.1; F08A8.2; F08A8.3; F08A8.4; F58F9.7; dhs-28; C48B4.1; F59F4.1; daf-22
Equation: [c] : (2) coa + (2) h2o + (2) nad + (2) o2 + lnlccoa = (2) accoa + (2) h + (2) h2o2 + (2) nadh + fa14p2n6coa

5. Beta oxidation of intermediary fatty acid C14:2 (peroxisomal)
   3 H2O + 3 CoA + NADPH + 3 NAD+ + 2 O2 + Intermediary fatty acid C14:2 → 2 Hydrogen peroxide + 2 H+ + 3 NADH + NADP+ + 3 Acetyl-CoA + Octanoyl-CoA (n-C8:0CoA)  (cytosol)
   Genes: (acox-1.5 [WBGene00008167] or acox-1.1 [WBGene00008564] or acox-1.2 [WBGene00008565] or acox-1.3 [WBGene00008566] or acox-1.4 [WBGene00008567] or F25C8.1 [WBGene00009104] or acox-3 [WBGene00019060] or acox-1.6 [WBGene00010336]) and F58A6.1 [WBGene00019022] and decr-1.1 [WBGene00009973] and (dhs-28 [WBGene00000991] or maoc-1 [WBGene00017123]) and daf-22 [WBGene00013284]
   Note: GENE_LIST: F58F9.7; acox-1; maoc-1; F25C8.1; F08A8.2; F08A8.3; F08A8.4; dhs-28; C48B4.1; F59F4.1; F58A6.1; F53C11.3; daf-22
Equation: [c] : (3) coa + (3) h2o + (3) nad + (2) o2 + nadph + fa14p2n6coa = (3) accoa + (2) h + (2) h2o2 + (3) nadh + nadp + occoa

6. Beta oxidation of eicosatrieonic acid (peroxisomal)
   2 H2O + 2 CoA + 2 NAD+ + 2 O2 + dihomo-gamma-linolenyl coenzyme A → 2 Hydrogen peroxide + 2 H+ + 2 NADH + 2 Acetyl-CoA + Intermediary fatty acid C16:3  (cytosol)
   Genes: (acox-1.5 [WBGene00008167] or acox-1.1 [WBGene00008564] or acox-1.2 [WBGene00008565] or acox-1.3 [WBGene00008566] or acox-1.4 [WBGene00008567] or F25C8.1 [WBGene00009104] or acox-3 [WBGene00019060] or acox-1.6 [WBGene00010336]) and (dhs-28 [WBGene00000991] or maoc-1 [WBGene00017123]) and daf-22 [WBGene00013284]
   Note: GENE_LIST: acox-1; maoc-1; F25C8.1; F08A8.2; F08A8.3; F08A8.4; F58F9.7; dhs-28; C48B4.1; F59F4.1; daf-22
Equation: [c] : (2) coa + (2) h2o + (2) nad + (2) o2 + dlnlcgcoa = (2) accoa + (2) h + (2) h2o2 + (2) nadh + fa16p3n6coa

7. Beta oxidation of intermediary fatty acid C16:3 (peroxisomal)
   H2O + CoA + NADPH + NAD+ + O2 + Intermediary fatty acid C16:3 → Hydrogen peroxide + NADH + NADP+ + Acetyl-CoA + Intermediary fatty acid C14:2  (cytosol)
   Genes: (acox-1.5 [WBGene00008167] or acox-1.1 [WBGene00008564] or acox-1.2 [WBGene00008565] or acox-1.3 [WBGene00008566] or acox-1.4 [WBGene00008567] or F25C8.1 [WBGene00009104] or acox-3 [WBGene00019060] or acox-1.6 [WBGene00010336]) and F58A6.1 [WBGene00019022] and decr-1.1 [WBGene00009973] and (dhs-28 [WBGene00000991] or maoc-1 [WBGene00017123]) and daf-22 [WBGene00013284]
   Note: GENE_LIST: F58F9.7; acox-1; maoc-1; F25C8.1; F08A8.2; F08A8.3; F08A8.4; dhs-28; C48B4.1; F59F4.1; F58A6.1; F53C11.3; daf-22
Equation: [c] : coa + h2o + nad + nadph + o2 + fa16p3n6coa = accoa + h2o2 + nadh + nadp + fa14p2n6coa

8. Beta oxidation of arachidonic acid (peroxisomal)
   2 H2O + C20:4-CoA + 2 CoA + 2 NAD+ + O2 → Hydrogen peroxide + 2 H+ + 2 NADH + 2 Acetyl-CoA + Intermediary fatty acid C16:3  (cytosol)
   Genes: (acox-1.5 [WBGene00008167] or acox-1.1 [WBGene00008564] or acox-1.2 [WBGene00008565] or acox-1.3 [WBGene00008566] or acox-1.4 [WBGene00008567] or F25C8.1 [WBGene00009104] or acox-3 [WBGene00019060] or acox-1.6 [WBGene00010336]) and F58A6.1 [WBGene00019022] and (dhs-28 [WBGene00000991] or maoc-1 [WBGene00017123]) and daf-22 [WBGene00013284]
   Note: GENE_LIST: F58F9.7; acox-1; maoc-1; F25C8.1; F08A8.2; F08A8.3; F08A8.4; dhs-28; C48B4.1; F59F4.1; F58A6.1; daf-22
Equation: [c] : (2) coa + (2) h2o + (2) nad + o2 + arachdcoa = (2) accoa + (2) h + h2o2 + (2) nadh + fa16p3n6coa

9. Beta oxidation of eicosatetraeonic acid (peroxisomal)
   2 H2O + 2 CoA + 2 NAD+ + 2 O2 + eicosatetranoyl coenzyme A → 2 Hydrogen peroxide + 2 H+ + 2 NADH + 2 Acetyl-CoA + Intermediary fatty acid C16:4  (cytosol)
   Genes: (acox-1.5 [WBGene00008167] or acox-1.1 [WBGene00008564] or acox-1.2 [WBGene00008565] or acox-1.3 [WBGene00008566] or acox-1.4 [WBGene00008567] or F25C8.1 [WBGene00009104] or acox-3 [WBGene00019060] or acox-1.6 [WBGene00010336]) and (dhs-28 [WBGene00000991] or maoc-1 [WBGene00017123]) and daf-22 [WBGene00013284]
   Note: GENE_LIST: acox-1; maoc-1; F25C8.1; F08A8.2; F08A8.3; F08A8.4; F58F9.7; dhs-28; C48B4.1; F59F4.1; daf-22
Equation: [c] : (2) coa + (2) h2o + (2) nad + (2) o2 + eicostetcoa = (2) accoa + (2) h + (2) h2o2 + (2) nadh + fa16p4n3coa

10. Beta oxidation of intermediary fatty acid C16:4 (peroxisomal)
   4 H2O + 4 CoA + 2 NADPH + 4 NAD+ + 3 O2 + Intermediary fatty acid C16:4 → 3 Hydrogen peroxide + 2 H+ + 4 NADH + 2 NADP+ + 4 Acetyl-CoA + Intermediary fatty acid C8:1  (cytosol)
   Genes: (acox-1.5 [WBGene00008167] or acox-1.1 [WBGene00008564] or acox-1.2 [WBGene00008565] or acox-1.3 [WBGene00008566] or acox-1.4 [WBGene00008567] or F25C8.1 [WBGene00009104] or acox-3 [WBGene00019060] or acox-1.6 [WBGene00010336]) and F58A6.1 [WBGene00019022] and decr-1.1 [WBGene00009973] and (dhs-28 [WBGene00000991] or maoc-1 [WBGene00017123]) and daf-22 [WBGene00013284]
   Note: GENE_LIST: F58F9.7; acox-1; maoc-1; F25C8.1; F08A8.2; F08A8.3; F08A8.4; dhs-28; C48B4.1; F59F4.1; F58A6.1; F53C11.3; daf-22
Equation: [c] : (4) coa + (4) h2o + (4) nad + (3) o2 + (2) nadph + fa16p4n3coa = (4) accoa + (2) h + (3) h2o2 + (4) nadh + (2) nadp + fa8p1n3coa

11. Beta oxidation of eicosapentanoic acid (peroxisomal)
   2 H2O + 2 CoA + 2 NAD+ + O2 + timnodonyl coenzyme A → Hydrogen peroxide + 2 H+ + 2 NADH + 2 Acetyl-CoA + Intermediary fatty acid C16:4  (cytosol)
   Genes: (acox-1.5 [WBGene00008167] or acox-1.1 [WBGene00008564] or acox-1.2 [WBGene00008565] or acox-1.3 [WBGene00008566] or acox-1.4 [WBGene00008567] or F25C8.1 [WBGene00009104] or acox-3 [WBGene00019060] or acox-1.6 [WBGene00010336]) and F58A6.1 [WBGene00019022] and (dhs-28 [WBGene00000991] or maoc-1 [WBGene00017123]) and daf-22 [WBGene00013284]
   Note: GENE_LIST: F58F9.7; acox-1; maoc-1; F25C8.1; F08A8.2; F08A8.3; F08A8.4; dhs-28; C48B4.1; F59F4.1; F58A6.1; daf-22
Equation: [c] : (2) coa + (2) h2o + (2) nad + o2 + tmndnccoa = (2) accoa + (2) h + h2o2 + (2) nadh + fa16p4n3coa

12. Beta oxidation of fa17p0iso (peroxisomal)
   H2O + CoA + NAD+ + O2 + Fatty acyl (C17:iso) coa → Hydrogen peroxide + H+ + NADH + Acetyl-CoA + Fatty acyl (C15:iso) coa  (cytosol)
   Genes: (acox-1.5 [WBGene00008167] or acox-1.1 [WBGene00008564] or acox-1.2 [WBGene00008565] or acox-1.3 [WBGene00008566] or acox-1.4 [WBGene00008567] or F25C8.1 [WBGene00009104] or acox-3 [WBGene00019060] or acox-1.6 [WBGene00010336]) and (dhs-28 [WBGene00000991] or maoc-1 [WBGene00017123]) and daf-22 [WBGene00013284]
   Note: GENE_LIST: acox-1; maoc-1; F25C8.1; F08A8.2; F08A8.3; F08A8.4; F58F9.7; dhs-28; C48B4.1; F59F4.1; daf-22
Equation: [c] : coa + h2o + nad + o2 + fa17p0isocoa = accoa + h + h2o2 + nadh + fa15p0isocoa

13. Beta oxidation of fa15p0iso (peroxisomal)
   3 H2O + 3 CoA + 3 NAD+ + 3 O2 + Fatty acyl (C15:iso) coa → 3 Hydrogen peroxide + 3 H+ + 3 NADH + 3 Acetyl-CoA + Fatty acyl (C9:iso) coa  (cytosol)
   Genes: (acox-1.5 [WBGene00008167] or acox-1.1 [WBGene00008564] or acox-1.2 [WBGene00008565] or acox-1.3 [WBGene00008566] or acox-1.4 [WBGene00008567] or F25C8.1 [WBGene00009104] or acox-3 [WBGene00019060] or acox-1.6 [WBGene00010336]) and (dhs-28 [WBGene00000991] or maoc-1 [WBGene00017123]) and daf-22 [WBGene00013284]
   Note: GENE_LIST: acox-1; maoc-1; F25C8.1; F08A8.2; F08A8.3; F08A8.4; F58F9.7; dhs-28; C48B4.1; F59F4.1; daf-22
Equation: [c] : (3) coa + (3) h2o + (3) nad + (3) o2 + fa15p0isocoa = (3) accoa + (3) h + (3) h2o2 + (3) nadh + fa9p0isocoa

14. Beta oxidation of fa19c11 (peroxisomal)
   H2O + CoA + NAD+ + O2 + cis-11,12-methyleneoctadecanoyl coa → Hydrogen peroxide + H+ + NADH + Acetyl-CoA + cis-9,10-methylenehexadecanoyl coa  (cytosol)
   Genes: (acox-1.5 [WBGene00008167] or acox-1.1 [WBGene00008564] or acox-1.2 [WBGene00008565] or acox-1.3 [WBGene00008566] or acox-1.4 [WBGene00008567] or F25C8.1 [WBGene00009104] or acox-3 [WBGene00019060] or acox-1.6 [WBGene00010336]) and (dhs-28 [WBGene00000991] or maoc-1 [WBGene00017123]) and daf-22 [WBGene00013284]
   Note: GENE_LIST: acox-1; maoc-1; F25C8.1; F08A8.2; F08A8.3; F08A8.4; F58F9.7; dhs-28; C48B4.1; F59F4.1; daf-22
Equation: [c] : coa + h2o + nad + o2 + fa19c11coa = accoa + h + h2o2 + nadh + fa17c9coa

15. Beta oxidation of fa17c9 (peroxisomal)
   3 H2O + 3 CoA + 3 NAD+ + 3 O2 + cis-9,10-methylenehexadecanoyl coa → 3 Hydrogen peroxide + 3 H+ + 3 NADH + 3 Acetyl-CoA + cis-3,4-methylenedecanoyl coa  (cytosol)
   Genes: (acox-1.5 [WBGene00008167] or acox-1.1 [WBGene00008564] or acox-1.2 [WBGene00008565] or acox-1.3 [WBGene00008566] or acox-1.4 [WBGene00008567] or F25C8.1 [WBGene00009104] or acox-3 [WBGene00019060] or acox-1.6 [WBGene00010336]) and (dhs-28 [WBGene00000991] or maoc-1 [WBGene00017123]) and daf-22 [WBGene00013284]
   Note: GENE_LIST: acox-1; maoc-1; F25C8.1; F08A8.2; F08A8.3; F08A8.4; F58F9.7; dhs-28; C48B4.1; F59F4.1; daf-22
Equation: [c] : (3) coa + (3) h2o + (3) nad + (3) o2 + fa17c9coa = (3) accoa + (3) h + (3) h2o2 + (3) nadh + fa11c3coa

16. beta oxidation of very long chain fatty acid
   3 H2O + 3 CoA + 3 NAD+ + 3 O2 + Fatty acyl (C24:0) coa → 3 Hydrogen peroxide + 3 H+ + 3 NADH + 3 Acetyl-CoA + Stearoyl-CoA (n-C18:0CoA)  (cytosol)
   Genes: (acox-1.5 [WBGene00008167] or acox-1.1 [WBGene00008564] or acox-1.2 [WBGene00008565] or acox-1.3 [WBGene00008566] or acox-1.4 [WBGene00008567] or F25C8.1 [WBGene00009104] or acox-3 [WBGene00019060] or acox-1.6 [WBGene00010336]) and (dhs-28 [WBGene00000991] or maoc-1 [WBGene00017123]) and daf-22 [WBGene00013284]
   Note: GENE_LIST: acox-1; maoc-1; F25C8.1; F08A8.2; F08A8.3; F08A8.4; F58F9.7; dhs-28; C48B4.1; F59F4.1; daf-22
Equation: [c] : (3) coa + (3) h2o + (3) nad + (3) o2 + fa24p0coa = (3) accoa + (3) h + (3) h2o2 + (3) nadh + stcoa

17. Beta oxidation of stcoa (peroxisomal)
   H2O + CoA + NAD+ + O2 + Stearoyl-CoA (n-C18:0CoA) → Hydrogen peroxide + H+ + NADH + Acetyl-CoA + Palmitoyl-CoA (n-C16:0CoA)  (cytosol)
   Genes: (acox-1.5 [WBGene00008167] or acox-1.1 [WBGene00008564] or acox-1.2 [WBGene00008565] or acox-1.3 [WBGene00008566] or acox-1.4 [WBGene00008567] or F25C8.1 [WBGene00009104] or acox-3 [WBGene00019060] or acox-1.6 [WBGene00010336]) and (dhs-28 [WBGene00000991] or maoc-1 [WBGene00017123]) and daf-22 [WBGene00013284]
   Note: GENE_LIST: acox-1; maoc-1; F25C8.1; F08A8.2; F08A8.3; F08A8.4; F58F9.7; dhs-28; C48B4.1; F59F4.1; daf-22
Equation: [c] : coa + h2o + nad + o2 + stcoa = accoa + h + h2o2 + nadh + pmtcoa

18. Palmitoyl-CoA oxidase
   O2 + Palmitoyl-CoA (n-C16:0CoA) → Hydrogen peroxide + trans-Hexadec-2-enoyl-CoA  (cytosol)
   Genes: acox-1.5 [WBGene00008167] or acox-1.1 [WBGene00008564] or acox-1.2 [WBGene00008565] or acox-1.3 [WBGene00008566] or acox-1.4 [WBGene00008567] or F25C8.1 [WBGene00009104] or acox-3 [WBGene00019060] or acox-1.6 [WBGene00010336]
   Note: GENE_LIST: acox-1; F25C8.1; F08A8.2; F08A8.3; F08A8.4; F58F9.7; C48B4.1; F59F4.1
Equation: [c] : o2 + pmtcoa = h2o2 + hdd2coa

19. peroxisomal multifunctional enzyme type 2 (acting on hdd2coa)
   H2O + NAD+ + trans-Hexadec-2-enoyl-CoA → H+ + NADH + 3-Oxohexadecanoyl-CoA  (cytosol)
   Genes: dhs-28 [WBGene00000991] or maoc-1 [WBGene00017123]
   Note: GENE_LIST: dhs-28; maoc-1
Equation: [c] : hdd2coa + h2o + nad = 3ohdcoa + h + nadh

20. Tetradecanoyl-CoA oxidase
   O2 + Tetradecanoyl-CoA (n-C14:0CoA) → Hydrogen peroxide + trans-Tetradec-2-enoyl-CoA  (cytosol)
   Genes: acox-1.5 [WBGene00008167] or acox-1.1 [WBGene00008564] or acox-1.2 [WBGene00008565] or acox-1.3 [WBGene00008566] or acox-1.4 [WBGene00008567] or F25C8.1 [WBGene00009104] or acox-3 [WBGene00019060] or acox-1.6 [WBGene00010336]
   Note: GENE_LIST: acox-1; F25C8.1; F08A8.2; F08A8.3; F08A8.4; F58F9.7; C48B4.1; F59F4.1
Equation: [c] : o2 + tdcoa = h2o2 + td2coa

21. peroxisomal multifunctional enzyme type 2 (acting on td2coa)
   H2O + NAD+ + trans-Tetradec-2-enoyl-CoA → H+ + NADH + 3-Oxotetradecanoyl-CoA  (cytosol)
   Genes: dhs-28 [WBGene00000991] or maoc-1 [WBGene00017123]
   Note: GENE_LIST: dhs-28; maoc-1
Equation: [c] : td2coa + h2o + nad = 3otdcoa + h + nadh

22. Lauroyl-CoA oxidase
   O2 + Dodecanoyl-CoA (n-C12:0CoA) → Hydrogen peroxide + trans-Dodec-2-enoyl-CoA  (cytosol)
   Genes: acox-1.5 [WBGene00008167] or acox-1.1 [WBGene00008564] or acox-1.2 [WBGene00008565] or acox-1.3 [WBGene00008566] or acox-1.4 [WBGene00008567] or F25C8.1 [WBGene00009104] or acox-3 [WBGene00019060] or acox-1.6 [WBGene00010336]
   Note: GENE_LIST: acox-1; F25C8.1; F08A8.2; F08A8.3; F08A8.4; F58F9.7; C48B4.1; F59F4.1
Equation: [c] : o2 + ddcacoa = h2o2 + dd2coa

23. peroxisomal multifunctional enzyme type 2 (acting on dd2coa)
   H2O + NAD+ + trans-Dodec-2-enoyl-CoA → H+ + NADH + 3-Oxododecanoyl-CoA  (cytosol)
   Genes: dhs-28 [WBGene00000991] or maoc-1 [WBGene00017123]
   Note: GENE_LIST: dhs-28; maoc-1
Equation: [c] : dd2coa + h2o + nad = 3oddcoa + h + nadh

24. Decanoyl-CoA oxidase
   O2 + decanoyl-CoA → Hydrogen peroxide + trans-Dec-2-enoyl-CoA  (cytosol)
   Genes: acox-1.5 [WBGene00008167] or acox-1.1 [WBGene00008564] or acox-1.2 [WBGene00008565] or acox-1.3 [WBGene00008566] or acox-1.4 [WBGene00008567] or F25C8.1 [WBGene00009104] or acox-3 [WBGene00019060] or acox-1.6 [WBGene00010336]
   Note: GENE_LIST: acox-1; F25C8.1; F08A8.2; F08A8.3; F08A8.4; F58F9.7; C48B4.1; F59F4.1
Equation: [c] : o2 + dcacoa = h2o2 + dc2coa

25. peroxisomal multifunctional enzyme type 2 (acting on dc2coa)
   H2O + NAD+ + trans-Dec-2-enoyl-CoA → H+ + NADH + 3-Oxodecanoyl-CoA  (cytosol)
   Genes: dhs-28 [WBGene00000991] or maoc-1 [WBGene00017123]
   Note: GENE_LIST: dhs-28; maoc-1
Equation: [c] : dc2coa + h2o + nad = 3odcoa + h + nadh

Subsystem: Peroxisomal fatty acid beta oxidation